Microbial metabolism in diverse environments - Thalassospira sp. GO-4 (part 2 of 2)
KEGG pathway thgo01120
Organism: Thalassospira sp. GO-4 (Prokaryotes > Bacteria > Alphaproteobacteria > Thalassospira)
Genes are placed on KEGG's reference pathway by orthology. The organism may not use every step.

Further reactions:
- 2-Oxoglutarate <=> Succinyl-CoA. 2-Oxoglutarate + CoA + NAD+ <=> Succinyl-CoA + CO2 + NADH + H+ (R08549, EC 1.2.1.105). Catalysed by 2-oxoglutarate dehydrogenase E1 component: M9H61_11795; dihydrolipoyl dehydrogenase: lpdA; 2-oxoglutarate dehydrogenase E2 component (dihydrolipoamide succinyltransferase): odhB (M9H61_11800).
- 4-Aminobutanoate <=> Succinate semialdehyde. 4-Aminobutanoate + Pyruvate <=> Succinate semialdehyde + L-Alanine (R10178, EC 2.6.1.96). Catalysed by 4-aminobutyrate---pyruvate transaminase: M9H61_01480.
- L-Glutamate <=> L-Glutamyl-tRNA(Glu). tRNA(Glu) + L-Glutamate + ATP <=> L-Glutamyl-tRNA(Glu) + Diphosphate + AMP (R05578, EC 6.1.1.17). Catalysed by glutamyl-tRNA synthetase: gltX (M9H61_04810), gltX (M9H61_09385).
- L-Glutamyl-tRNA(Glu) <=> (S)-4-Amino-5-oxopentanoate. L-Glutamyl-tRNA(Glu) + NADPH + H+ <=> (S)-4-Amino-5-oxopentanoate + tRNA(Glu) + NADP+ (R04109, EC 1.2.1.70). Catalysed by glutamyl-tRNA reductase: hemA (M9H61_20025).
- 5-Aminolevulinate <=> Porphobilinogen. 2 5-Aminolevulinate <=> Porphobilinogen + 2 H2O (R00036, EC 4.2.1.24). Catalysed by porphobilinogen synthase: hemB (M9H61_04500).
- Porphobilinogen <=> Hydroxymethylbilane. 4 Porphobilinogen + H2O <=> Hydroxymethylbilane + 4 Ammonia (R00084, EC 2.5.1.61). Catalysed by hydroxymethylbilane synthase: hemC (M9H61_15150).
- Hydroxymethylbilane <=> Uroporphyrinogen III. Hydroxymethylbilane <=> Uroporphyrinogen III + H2O (R03165, EC 4.2.1.75). Catalysed by uroporphyrinogen-III synthase: M9H61_15145.
- Uroporphyrinogen III <=> Precorrin 2. 2 S-Adenosyl-L-methionine + Uroporphyrinogen III <=> 2 S-Adenosyl-L-homocysteine + Precorrin 2 (R03194, EC 2.1.1.107). Catalysed by uroporphyrin-III C-methyltransferase / precorrin-2 dehydrogenase / sirohydrochlorin ferrochelatase: M9H61_10495; uroporphyrin-III C-methyltransferase: cobA (M9H61_13400).
- Precorrin 2 <=> Sirohydrochlorin. Precorrin 2 + NAD+ <=> Sirohydrochlorin + NADH + H+ (R03947, EC 1.3.1.76). Catalysed by uroporphyrin-III C-methyltransferase / precorrin-2 dehydrogenase / sirohydrochlorin ferrochelatase: M9H61_10495.
- 3-Phospho-D-glycerate <=> 3-Phosphonooxypyruvate. 3-Phospho-D-glycerate + NAD+ <=> 3-Phosphonooxypyruvate + NADH + H+ (R01513, EC 1.1.1.95). Catalysed by D-3-phosphoglycerate dehydrogenase / 2-oxoglutarate reductase: serA (M9H61_06435), M9H61_17580.
- Glycerone phosphate <=> Methylglyoxal. Glycerone phosphate <=> Methylglyoxal + Orthophosphate (R01016, EC 4.2.3.3). Catalysed by methylglyoxal synthase: M9H61_11810.
- D-Fructose 6-phosphate <=> D-Fructose 1,6-bisphosphate. Diphosphate + D-Fructose 6-phosphate <=> Orthophosphate + D-Fructose 1,6-bisphosphate (R00764, EC 2.7.1.90). Catalysed by ATP-dependent phosphofructokinase / diphosphate-dependent phosphofructokinase: M9H61_20155.
- D-Ribose 5-phosphate <=> 5-Phospho-alpha-D-ribose 1-diphosphate. ATP + D-Ribose 5-phosphate <=> AMP + 5-Phospho-alpha-D-ribose 1-diphosphate (R01049, EC 2.7.6.1). Catalysed by ribose-phosphate pyrophosphokinase: M9H61_17920.
- L-Lysine <=> N6-Hydroxy-L-lysine. L-Lysine + Oxygen + NADPH + H+ <=> N6-Hydroxy-L-lysine + NADP+ + H2O (R00448, EC 1.14.13.59). Catalysed by lysine N6-hydroxylase: M9H61_18575.
- N6-Hydroxy-L-lysine <=> N6-Acetyl-N6-hydroxy-L-lysine. Acetyl-CoA + N6-Hydroxy-L-lysine <=> CoA + N6-Acetyl-N6-hydroxy-L-lysine (R03168, EC 2.3.1.102). Catalysed by acetyl CoA:N6-hydroxylysine acetyl transferase: M9H61_18565.
- D-Lysine <=> 6-Amino-2-oxohexanoate. D-Lysine + 2-Oxo acid <=> 6-Amino-2-oxohexanoate + D-Amino acid (R02851, EC 2.6.1.21). Catalysed by D-alanine transaminase: M9H61_07830.
- L-Serine <=> O-Acetyl-L-serine. L-Serine + Acetyl-CoA <=> O-Acetyl-L-serine + CoA (R00586, EC 2.3.1.30). Catalysed by serine O-acetyltransferase: cysE (M9H61_06270).
- L-Serine <=> 5,10-Methylenetetrahydromethanopterin. L-Serine + 5,6,7,8-Tetrahydromethanopterin <=> 5,10-Methylenetetrahydromethanopterin + Glycine + H2O (R09099, EC 2.1.2.1). Catalysed by glycine hydroxymethyltransferase: M9H61_04425.
- 2-Phospho-D-glycerate <=> 3-Phospho-D-glycerate (R01518, EC 5.4.2.12). Catalysed by 2,3-bisphosphoglycerate-independent phosphoglycerate mutase: gpmI (M9H61_11245).
- alpha-D-Glucose 6-phosphate <=> beta-D-Fructose 6-phosphate (R02740, EC 5.3.1.9). Catalysed by glucose-6-phosphate isomerase: pgi.
- Homogentisate <=> 4-Maleylacetoacetate. Homogentisate + Oxygen <=> 4-Maleylacetoacetate (R02519, EC 1.13.11.5). Catalysed by homogentisate 1,2-dioxygenase: hmgA (M9H61_10405), M9H61_17225.
- 4-Maleylacetoacetate <=> 4-Fumarylacetoacetate (R03181, EC 5.2.1.2). Catalysed by maleylacetoacetate isomerase: maiA (M9H61_10395).
- Benzene-1,2,4-triol <=> 2-Maleylacetate. Benzene-1,2,4-triol + Oxygen <=> 2-Maleylacetate (R03891, EC 1.13.11.37). Catalysed by hydroxyquinol 1,2-dioxygenase: M9H61_10675.
- Benzene-1,2,4-triol <=> 3-Hydroxy-cis,cis-muconate. Benzene-1,2,4-triol + Oxygen <=> 3-Hydroxy-cis,cis-muconate (R04061, EC 1.13.11.37). Catalysed by hydroxyquinol 1,2-dioxygenase: M9H61_10675.
- 3-Fumarylpyruvate <=> Fumarate + Pyruvate. 3-Fumarylpyruvate + H2O <=> Fumarate + Pyruvate (R01085, EC 3.7.1.20). Catalysed by fumarylpyruvate hydrolase: M9H61_10000.
- 4-Hydroxybenzoate <=> Phenol. 4-Hydroxybenzoate <=> Phenol + CO2 (R01238, EC 4.1.1.61). Catalysed by flavin prenyltransferase: M9H61_20165.
- 3,4-Dihydroxybenzoate <=> 3-Carboxy-cis,cis-muconate. 3,4-Dihydroxybenzoate + Oxygen <=> 3-Carboxy-cis,cis-muconate (R01631, EC 1.13.11.3). Catalysed by protocatechuate 3,4-dioxygenase, alpha subunit: pcaG (M9H61_05465), pcaG (M9H61_11950); protocatechuate 3,4-dioxygenase, beta subunit: pcaH (M9H61_05470), pcaH (M9H61_11955).
- Formate <=> CO2. Formate + NAD+ <=> H+ + CO2 + NADH (R00519, EC 1.17.1.9). Catalysed by formate dehydrogenase major subunit: fdhF (M9H61_20405); formate dehydrogenase iron-sulfur subunit: M9H61_20400; formate dehydrogenase subunit delta: M9H61_20410; formate dehydrogenase subunit gamma: M9H61_20395.
- 4-Hydroxybenzoate <=> 3,4-Dihydroxybenzoate. 4-Hydroxybenzoate + Oxygen + NADPH + H+ <=> 3,4-Dihydroxybenzoate + NADP+ + H2O (R01298, EC 1.14.13.2). Catalysed by p-hydroxybenzoate 3-monooxygenase: pobA (M9H61_05615).
- 4-Hydroxybenzoate <=> 4-Hydroxybenzoyl-CoA. 4-Hydroxybenzoyl-CoA + H2O <=> 4-Hydroxybenzoate + CoA (R01301, EC 3.1.2.23). Catalysed by 4-hydroxybenzoyl-CoA thioesterase: M9H61_20360.
- S-(Hydroxymethyl)glutathione <=> S-Formylglutathione. S-(Hydroxymethyl)glutathione + NAD+ <=> S-Formylglutathione + NADH + H+ (R06983, EC 1.1.1.284). Catalysed by S-(hydroxymethyl)glutathione dehydrogenase / alcohol dehydrogenase: M9H61_16085.
- S-Formylglutathione <=> Formate. S-Formylglutathione + H2O <=> Formate + Glutathione (R00527, EC 3.1.2.12). Catalysed by S-formylglutathione hydrolase: fghA (M9H61_16080).
- Methylamine <=> N-Methyl-L-glutamate. Methylamine + L-Glutamate <=> Ammonia + N-Methyl-L-glutamate (R01586, EC 2.1.1.21). Catalysed by methylamine---glutamate N-methyltransferase subunit A: M9H61_20540; methylamine---glutamate N-methyltransferase subunit B: M9H61_20535; methylamine---glutamate N-methyltransferase subunit C: M9H61_20530.
- N-Methyl-L-glutamate <=> Formaldehyde. N-Methyl-L-glutamate + Acceptor + H2O <=> L-Glutamate + Formaldehyde + Reduced acceptor (R00609, EC 1.5.99.5). Catalysed by methylglutamate dehydrogenase subunit A: M9H61_20600; methylglutamate dehydrogenase subunit B: M9H61_20605; methylglutamate dehydrogenase subunit C: M9H61_20610; methylglutamate dehydrogenase subunit D: M9H61_20615.
- D-Gluconic acid <=> 6-Phospho-D-gluconate. ATP + D-Gluconic acid <=> ADP + 6-Phospho-D-gluconate (R01737, EC 2.7.1.12). Catalysed by gluconokinase: M9H61_09440.
- L-Aspartate 4-semialdehyde <=> (2S,4S)-4-Hydroxy-2,3,4,5-tetrahydrodipicolinate. L-Aspartate 4-semialdehyde + Pyruvate <=> (2S,4S)-4-Hydroxy-2,3,4,5-tetrahydrodipicolinate + H2O (R10147, EC 4.3.3.7). Catalysed by 4-hydroxy-tetrahydrodipicolinate synthase: dapA (M9H61_04665), M9H61_17595, M9H61_20445.
- 5-Hydroxyectoine <=> (2S,3S)-2-Acetamido-3-hydroxy-4-aminobutyrate. 5-Hydroxyectoine + H2O <=> (2S,3S)-2-Acetamido-3-hydroxy-4-aminobutyrate (R13638, EC 3.5.4.44). Catalysed by ectoine hydrolase: doeA.
- (2S,3S)-2-Acetamido-3-hydroxy-4-aminobutyrate <=> 4-Amino-L-allothreonine. (2S,3S)-2-Acetamido-3-hydroxy-4-aminobutyrate + H2O <=> 4-Amino-L-allothreonine + Acetate (R13639, EC 3.5.1.125). Catalysed by N2-acetyl-L-2,4-diaminobutanoate deacetylase: doeB.
- 3-Hydroxypimeloyl-CoA <=> 3-Oxopimeloyl-CoA. 3-Hydroxypimeloyl-CoA + NAD+ <=> 3-Oxopimeloyl-CoA + NADH + H+ (R05305, EC 1.1.1.35). Catalysed by 3-hydroxyacyl-CoA dehydrogenase: M9H61_14915, M9H61_20285.
- 3-Oxopimeloyl-CoA <=> Glutaryl-CoA. 3-Oxopimeloyl-CoA + CoA <=> Glutaryl-CoA + Acetyl-CoA (R05586, EC 2.3.1.16). Catalysed by acetyl-CoA acyltransferase: M9H61_14920.
- Xanthine <=> Urate. Xanthine + NAD+ + H2O <=> Urate + NADH + H+ (R02103, EC 1.17.1.4). Catalysed by xanthine dehydrogenase small subunit: xdhA (M9H61_15905); xanthine dehydrogenase large subunit: xdhB (M9H61_15910).
- 5-Hydroxyisourate <=> 5-Hydroxy-2-oxo-4-ureido-2,5-dihydro-1H-imidazole-5-carboxylate. 5-Hydroxyisourate + H2O <=> 5-Hydroxy-2-oxo-4-ureido-2,5-dihydro-1H-imidazole-5-carboxylate (R06601, EC 3.5.2.17). Catalysed by 5-hydroxyisourate hydrolase: uraH (M9H61_15900).
- (S)-Allantoin <=> Allantoate. (S)-Allantoin + H2O <=> Allantoate (R02425, EC 3.5.2.5). Catalysed by allantoinase: puuE (M9H61_15895).
- Allantoate <=> (S)-Ureidoglycolate + Urea. Allantoate + H2O <=> (S)-Ureidoglycolate + Urea (R02422, EC 3.5.3.4). Catalysed by allantoicase: alc (M9H61_15885).
- Urea <=> HCO3- + Ammonia. Urea + 2 H2O <=> HCO3- + 2 Ammonia (R13420, EC 3.5.1.5). Catalysed by urease subunit alpha: ureC (M9H61_16035); urease subunit beta: M9H61_16030; urease subunit gamma: M9H61_16025.
- Ammonia <=> L-Glutamine. ATP + L-Glutamate + Ammonia <=> ADP + Orthophosphate + L-Glutamine (R00253, EC 6.3.1.2). Catalysed by glutamine synthetase: M9H61_01920, M9H61_05210, glnA (M9H61_06030), M9H61_11745, glnT (M9H61_20525).
- (S)-Allantoin <=> (R)(-)-Allantoin (R03925, EC 5.1.99.3). Catalysed by allantoin racemase: M9H61_14845.
- Acrylic acid <=> Propenoyl-CoA. Acetyl-CoA + Acrylic acid <=> Acetate + Propenoyl-CoA (R05509, EC 2.8.3.12). Catalysed by glutaconate CoA-transferase, subunit B: M9H61_05455.
- 3'-Phosphoadenylyl sulfate <=> Adenylyl sulfate. 3'-Phosphoadenylyl sulfate + H2O <=> Adenylyl sulfate + Orthophosphate (R00508, EC 3.1.3.7). Catalysed by 3'(2'), 5'-bisphosphate nucleotidase: cysQ (M9H61_01035).
- O-Succinyl-L-homoserine + Hydrogen sulfide <=> L-Homocysteine + Succinate (R01288, EC 2.5.1.48, 2.5.1.-). Catalysed by cystathionine gamma-synthase: M9H61_02655; O-succinylhomoserine sulfhydrylase: metZ (M9H61_12375).
- 3-Oxoadipate <=> 2-Maleylacetate. 3-Oxoadipate + NAD+ <=> 2-Maleylacetate + NADH + H+ (R02988, EC 1.3.1.32). Catalysed by maleylacetate reductase: M9H61_10670.
- 3-Oxoadipate <=> 2-Maleylacetate. 3-Oxoadipate + NADP+ <=> 2-Maleylacetate + NADPH + H+ (R02989, EC 1.3.1.32). Catalysed by maleylacetate reductase: M9H61_10670.
- Anthranilate <=> Anthraniloyl-CoA. ATP + Anthranilate + CoA <=> AMP + Diphosphate + Anthraniloyl-CoA (R00982, EC 6.2.1.32). Catalysed by 2-aminobenzoate-CoA ligase: M9H61_20320.
- Anthraniloyl-CoA <=> 2-Amino-5-oxocyclohex-1-enecarbonyl-CoA. Anthraniloyl-CoA + Oxygen + 2 NADH + 2 H+ <=> 2-Amino-5-oxocyclohex-1-enecarbonyl-CoA + H2O + 2 NAD+ (R03998, EC 1.14.13.40). Catalysed by anthraniloyl-CoA monooxygenase: M9H61_20295.
- Anthraniloyl-CoA <=> 2-Amino-5-oxocyclohex-1-enecarbonyl-CoA. Anthraniloyl-CoA + Oxygen + 2 NADPH + 2 H+ <=> 2-Amino-5-oxocyclohex-1-enecarbonyl-CoA + H2O + 2 NADP+ (R03999, EC 1.14.13.40). Catalysed by anthraniloyl-CoA monooxygenase: M9H61_20295.
- Thiosulfate <=> Sulfite. Thiosulfate + Cyanide ion <=> Sulfite + Thiocyanate (R01931, EC 2.8.1.1). Catalysed by thiosulfate/3-mercaptopyruvate sulfurtransferase: M9H61_00010, M9H61_02805.
- Parapyruvate <=> Pyruvate. Parapyruvate <=> 2 Pyruvate (R00008, EC 4.1.3.17). Catalysed by 4-hydroxy-4-methyl-2-oxoglutarate aldolase: M9H61_18855.
- D-Glucose 1-phosphate <=> UDP-glucose. UTP + D-Glucose 1-phosphate <=> Diphosphate + UDP-glucose (R00289, EC 2.7.7.9). Catalysed by UTP--glucose-1-phosphate uridylyltransferase: galU (M9H61_06500).
- UDP-glucose <=> UDP-glucuronate. UDP-glucose + H2O + 2 NAD+ <=> UDP-glucuronate + 2 NADH + 2 H+ (R00286, EC 1.1.1.22). Catalysed by UDPglucose 6-dehydrogenase: M9H61_06495.
- 4-Carboxy-4-hydroxy-2-oxoadipate <=> Pyruvate + Oxaloacetate. 4-Carboxy-4-hydroxy-2-oxoadipate <=> Oxaloacetate + Pyruvate (R00350, EC 4.1.3.17). Catalysed by 4-hydroxy-4-methyl-2-oxoglutarate aldolase: M9H61_18855.
- O-Phospho-L-serine <=> L-Serine. O-Phospho-L-serine + H2O <=> L-Serine + Orthophosphate (R00582, EC 3.1.3.3). Catalysed by phosphoserine phosphatase: serB (M9H61_19715).
- Ethanol <=> Acetaldehyde. Ethanol + NAD+ <=> Acetaldehyde + NADH + H+ (R00754, EC 1.1.1.1). Catalysed by S-(hydroxymethyl)glutathione dehydrogenase / alcohol dehydrogenase: M9H61_16085; alcohol dehydrogenase, propanol-preferring: adhP (M9H61_06330), M9H61_17950.
- D-Fructose 1-phosphate <=> Glycerone phosphate. D-Fructose 1-phosphate <=> Glycerone phosphate + D-Glyceraldehyde (R02568, EC 4.1.2.13). Catalysed by fructose-bisphosphate aldolase, class II: fbaA.
- alpha-D-Glucose <=> beta-D-Glucose (R01602, EC 5.1.3.3). Catalysed by aldose 1-epimerase: M9H61_05720.
- D-Glucono-1,5-lactone <=> D-Gluconic acid. D-Glucono-1,5-lactone + H2O <=> D-Gluconic acid (R01519, EC 3.1.1.17). Catalysed by gluconolactonase: M9H61_18490.
- beta-D-Glucose <=> beta-D-Glucose 6-phosphate. ATP + beta-D-Glucose <=> ADP + beta-D-Glucose 6-phosphate (R01600, EC 2.7.1.2). Catalysed by glucokinase: glk (M9H61_00570).
- alpha-D-Glucose <=> alpha-D-Glucose 6-phosphate. ATP + alpha-D-Glucose <=> ADP + alpha-D-Glucose 6-phosphate (R01786, EC 2.7.1.2). Catalysed by glucokinase: glk.
- Butanoyl-CoA <=> Crotonoyl-CoA. Butanoyl-CoA + FAD <=> FADH2 + Crotonoyl-CoA (R01175, EC 1.3.8.1). Catalysed by butyryl-CoA dehydrogenase: M9H61_15760.
- Benzoyl phosphate <=> Benzoate. Benzoyl phosphate + H2O <=> Benzoate + Orthophosphate (R01421, EC 3.6.1.7). Catalysed by acylphosphatase: M9H61_01015.
- Pyridoxamine <=> Pyridoxal. Pyridoxamine + H2O + Oxygen <=> Pyridoxal + Ammonia + Hydrogen peroxide (R01710, EC 1.4.3.5). Catalysed by pyridoxamine 5'-phosphate oxidase: pdxH (M9H61_01435).
- Pyridoxine <=> Pyridoxal. Pyridoxine + Oxygen <=> Pyridoxal + Hydrogen peroxide (R01711, EC 1.4.3.5). Catalysed by pyridoxamine 5'-phosphate oxidase: pdxH.
- L-Homoserine <=> O-Phospho-L-homoserine. ATP + L-Homoserine <=> ADP + O-Phospho-L-homoserine (R01771, EC 2.7.1.39). Catalysed by homoserine kinase type II: M9H61_16780.
- O-Phospho-L-homoserine <=> L-Threonine. O-Phospho-L-homoserine + H2O <=> L-Threonine + Orthophosphate (R01466, EC 4.2.3.1). Catalysed by threonine synthase: thrC (M9H61_16895).
- L-Threonine <=> Glycine. L-Threonine <=> Glycine + Acetaldehyde (R00751, EC 4.1.2.48). Catalysed by threonine aldolase: M9H61_09510, M9H61_09515.
- L-Homoserine <=> L-Aspartate 4-semialdehyde. L-Homoserine + NAD+ <=> L-Aspartate 4-semialdehyde + NADH + H+ (R01773, EC 1.1.1.3). Catalysed by homoserine dehydrogenase: M9H61_02500.
- L-Homoserine <=> L-Aspartate 4-semialdehyde. L-Homoserine + NADP+ <=> L-Aspartate 4-semialdehyde + NADPH + H+ (R01775, EC 1.1.1.3). Catalysed by homoserine dehydrogenase: M9H61_02500.
- L-Homoserine <=> O-Succinyl-L-homoserine. Succinyl-CoA + L-Homoserine <=> CoA + O-Succinyl-L-homoserine (R01777, EC 2.3.1.46). Catalysed by homoserine O-acetyltransferase/O-succinyltransferase: M9H61_16560.
- (S)-Lactate <=> Pyruvate. (S)-Lactate + NAD+ <=> Pyruvate + NADH + H+ (R00703, EC 1.1.1.27). Catalysed by L-lactate dehydrogenase: M9H61_12065.
- D-Mannonate <=> D-Fructuronate. D-Mannonate + NAD+ <=> D-Fructuronate + NADH + H+ (R02454, EC 1.1.1.57). Catalysed by fructuronate reductase: M9H61_13080.
- Trimethylamine N-oxide <=> Dimethylamine. Trimethylamine N-oxide <=> Dimethylamine + Formaldehyde (R02512, EC 4.1.2.32). Catalysed by trimethylamine-oxide aldolase: M9H61_20580.
- epsilon-Caprolactone <=> 6-Hydroxyhexanoic acid. epsilon-Caprolactone + H2O <=> 6-Hydroxyhexanoic acid (R03751, EC 3.1.1.17). Catalysed by gluconolactonase: M9H61_18490.
- N-Succinyl-LL-2,6-diaminoheptanedioate <=> LL-2,6-Diaminoheptanedioate. N-Succinyl-LL-2,6-diaminoheptanedioate + H2O <=> Succinate + LL-2,6-Diaminoheptanedioate (R02734, EC 3.5.1.18). Catalysed by succinyl-diaminopimelate desuccinylase: M9H61_08325, dapE (M9H61_12640).
- LL-2,6-Diaminoheptanedioate <=> meso-2,6-Diaminoheptanedioate (R02735, EC 5.1.1.7). Catalysed by diaminopimelate epimerase: dapF (M9H61_11305).
- meso-2,6-Diaminoheptanedioate <=> L-Lysine. meso-2,6-Diaminoheptanedioate <=> L-Lysine + CO2 (R00451, EC 4.1.1.20). Catalysed by diaminopimelate decarboxylase: lysA (M9H61_16655).
- 2-Carboxy-2,5-dihydro-5-oxofuran-2-acetate <=> 3-Carboxy-cis,cis-muconate (R03307, EC 5.5.1.2). Catalysed by 3-carboxy-cis,cis-muconate cycloisomerase: M9H61_05445, M9H61_15315.
- 2-Carboxy-2,5-dihydro-5-oxofuran-2-acetate <=> 2-Oxo-2,3-dihydrofuran-5-acetate. 2-Carboxy-2,5-dihydro-5-oxofuran-2-acetate <=> 2-Oxo-2,3-dihydrofuran-5-acetate + CO2 (R03470, EC 4.1.1.44). Catalysed by 4-carboxymuconolactone decarboxylase: pcaC (M9H61_05475), M9H61_06145.
- D-Allose 6-phosphate <=> D-Allulose 6-phosphate (R09030, EC 5.3.1.6). Catalysed by ribose 5-phosphate isomerase B: rpiB.
- 3-Hydroxy-3-(4-methylpent-3-en-1-yl)glutaryl-CoA <=> 7-Methyl-3-oxo-6-octenoyl-CoA. 3-Hydroxy-3-(4-methylpent-3-en-1-yl)glutaryl-CoA <=> 7-Methyl-3-oxo-6-octenoyl-CoA + Acetate (R08090, EC 4.1.3.4). Catalysed by hydroxymethylglutaryl-CoA lyase: M9H61_06610.
- 7-Methyl-3-oxo-6-octenoyl-CoA <=> 5-Methylhex-4-enoyl-CoA + Acetyl-CoA. 7-Methyl-3-oxo-6-octenoyl-CoA + CoA <=> 5-Methylhex-4-enoyl-CoA + Acetyl-CoA (R08091, EC 2.3.1.16). Catalysed by acetyl-CoA acyltransferase: M9H61_14920.
- (2E)-5-Methylhexa-2,4-dienoyl-CoA <=> 3-Hydroxy-5-methylhex-4-enoyl-CoA. (2E)-5-Methylhexa-2,4-dienoyl-CoA + H2O <=> 3-Hydroxy-5-methylhex-4-enoyl-CoA (R08093, EC 4.2.1.17). Catalysed by enoyl-CoA hydratase: M9H61_13235.
- 5-Methyl-3-oxo-4-hexenoyl-CoA <=> 3-Methylcrotonyl-CoA. 5-Methyl-3-oxo-4-hexenoyl-CoA + CoA <=> 3-Methylcrotonyl-CoA + Acetyl-CoA (R08095, EC 2.3.1.16). Catalysed by acetyl-CoA acyltransferase: M9H61_14920.
- 4-Hydroxyphenylglyoxylate <=> 4-Hydroxybenzaldehyde. 4-Hydroxyphenylglyoxylate <=> 4-Hydroxybenzaldehyde + CO2 (R02672, EC 4.1.1.7). Catalysed by benzoylformate decarboxylase: mdlC (M9H61_10685).
- 2-Chloromaleylacetate <=> 2-Maleylacetate. 2-Chloromaleylacetate + NADH <=> 2-Maleylacetate + NAD+ + Cl- (R05355, EC 1.3.1.32). Catalysed by maleylacetate reductase: M9H61_10670.
- O-Phospho-L-serine <=> 3-Phosphonooxypyruvate. O-Phospho-L-serine + 2-Oxoglutarate <=> 3-Phosphonooxypyruvate + L-Glutamate (R04173, EC 2.6.1.52). Catalysed by phosphoserine aminotransferase: M9H61_03020.
- 2,3,4,5-Tetrahydrodipicolinate <=> (2S,4S)-4-Hydroxy-2,3,4,5-tetrahydrodipicolinate. 2,3,4,5-Tetrahydrodipicolinate + NAD+ + H2O <=> (2S,4S)-4-Hydroxy-2,3,4,5-tetrahydrodipicolinate + NADH + H+ (R04198, EC 1.17.1.8). Catalysed by 4-hydroxy-tetrahydrodipicolinate reductase: dapB (M9H61_14605).
- 2,3,4,5-Tetrahydrodipicolinate <=> (2S,4S)-4-Hydroxy-2,3,4,5-tetrahydrodipicolinate. 2,3,4,5-Tetrahydrodipicolinate + NADP+ + H2O <=> (2S,4S)-4-Hydroxy-2,3,4,5-tetrahydrodipicolinate + NADPH + H+ (R04199, EC 1.17.1.8). Catalysed by 4-hydroxy-tetrahydrodipicolinate reductase: dapB.
- Protoanemonin <=> cis-Acetylacrylate. Protoanemonin + H2O <=> cis-Acetylacrylate (R05510, EC 3.1.1.45). Catalysed by carboxymethylenebutenolidase: M9H61_20620.
- 2-Pyrone-4,6-dicarboxylate <=> (1E)-4-Oxobut-1-ene-1,2,4-tricarboxylate. 2-Pyrone-4,6-dicarboxylate + H2O <=> (1E)-4-Oxobut-1-ene-1,2,4-tricarboxylate (R04277, EC 3.1.1.57). Catalysed by 2-pyrone-4,6-dicarboxylate lactonase: M9H61_06140, M9H61_18830.
- 2-Bromomaleylacetate <=> 2-Maleylacetate. 2-Bromomaleylacetate + NADH + H+ <=> 2-Maleylacetate + NAD+ + Bromide (R07781, EC 1.3.1.32). Catalysed by maleylacetate reductase: M9H61_10670.
- 2,3,4,5-Tetrahydrodipicolinate <=> N-Succinyl-2-L-amino-6-oxoheptanedioate. Succinyl-CoA + 2,3,4,5-Tetrahydrodipicolinate + H2O <=> CoA + N-Succinyl-2-L-amino-6-oxoheptanedioate (R04365, EC 2.3.1.117). Catalysed by 2,3,4,5-tetrahydropyridine-2,6-dicarboxylate N-succinyltransferase: dapD (M9H61_12635).
- N-Succinyl-LL-2,6-diaminoheptanedioate <=> N-Succinyl-2-L-amino-6-oxoheptanedioate. N-Succinyl-LL-2,6-diaminoheptanedioate + 2-Oxoglutarate <=> N-Succinyl-2-L-amino-6-oxoheptanedioate + L-Glutamate (R04475, EC 2.6.1.17). Catalysed by acetylornithine/N-succinyldiaminopimelate aminotransferase: M9H61_12960; N-succinyldiaminopimelate aminotransferase: M9H61_06020.
- (1E,3E)-4-Hydroxybuta-1,3-diene-1,2,4-tricarboxylate <=> (1E)-4-Oxobut-1-ene-1,2,4-tricarboxylate. (1E)-4-Oxobut-1-ene-1,2,4-tricarboxylate <=> (1E,3E)-4-Hydroxybuta-1,3-diene-1,2,4-tricarboxylate (R07839, EC 5.3.2.8). Catalysed by 4-oxalomesaconate tautomerase: M9H61_18850.
- cis-4-Carboxymethylenebut-2-en-4-olide <=> 2-Maleylacetate. cis-4-Carboxymethylenebut-2-en-4-olide + H2O <=> 2-Maleylacetate (R03893, EC 3.1.1.45). Catalysed by carboxymethylenebutenolidase: M9H61_20620.
- Chloroacetaldehyde <=> Chloroacetic acid. Chloroacetaldehyde + NAD+ + H2O <=> Chloroacetic acid + NADH + H+ (R05286, EC 1.2.1.3). Catalysed by aldehyde dehydrogenase (NAD+): M9H61_04525, M9H61_08740, M9H61_16965.
- Chloroacetic acid <=> Glycolate. Chloroacetic acid + H2O <=> Glycolate + Hydrochloric acid (R05287, EC 3.8.1.2). Catalysed by 2-haloacid dehalogenase: M9H61_04675.
- trans-3-Chloro-2-propene-1-ol <=> trans-3-Chloroallyl aldehyde. trans-3-Chloro-2-propene-1-ol + NAD+ <=> trans-3-Chloroallyl aldehyde + NADH + H+ (R05233, EC 1.1.1.1). Catalysed by S-(hydroxymethyl)glutathione dehydrogenase / alcohol dehydrogenase: M9H61_16085; alcohol dehydrogenase, propanol-preferring: adhP, M9H61_17950.
- trans-3-Chloroallyl aldehyde <=> trans-3-Chloroacrylic acid. trans-3-Chloroallyl aldehyde + H2O <=> trans-3-Chloroacrylic acid + 2 H+ (R05237, EC 1.2.1.3). Catalysed by aldehyde dehydrogenase (NAD+): M9H61_04525, M9H61_08740, M9H61_16965.
- cis-3-Chloro-2-propene-1-ol <=> cis-3-Chloroallyl aldehyde. cis-3-Chloro-2-propene-1-ol + NAD+ <=> cis-3-Chloroallyl aldehyde + NADH + H+ (R05234, EC 1.1.1.1). Catalysed by S-(hydroxymethyl)glutathione dehydrogenase / alcohol dehydrogenase: M9H61_16085; alcohol dehydrogenase, propanol-preferring: adhP, M9H61_17950.
- cis-3-Chloroallyl aldehyde <=> cis-3-Chloroacrylic acid. cis-3-Chloroallyl aldehyde + H2O <=> cis-3-Chloroacrylic acid + 2 H+ (R05238, EC 1.2.1.3). Catalysed by aldehyde dehydrogenase (NAD+): M9H61_04525, M9H61_08740, M9H61_16965.
- 4-Hydroxyphthalate <=> 3-Hydroxybenzoate. 4-Hydroxyphthalate <=> 3-Hydroxybenzoate + CO2 (R05375, EC 4.1.1.55). Catalysed by 4,5-dihydroxyphthalate decarboxylase: M9H61_18395.
- Benzoylacetyl-CoA <=> Benzoyl-CoA. Benzoylacetyl-CoA + CoA <=> Benzoyl-CoA + Acetyl-CoA (R05506, EC 2.3.1.16). Catalysed by acetyl-CoA acyltransferase: M9H61_14920.
- cis-2-Chloro-4-carboxymethylenebut-2-en-1,4-olide <=> 2-Chloromaleylacetate. cis-2-Chloro-4-carboxymethylenebut-2-en-1,4-olide + H2O <=> 2-Chloromaleylacetate (R05511, EC 3.1.1.45). Catalysed by carboxymethylenebutenolidase: M9H61_20620.
- trans-4-Carboxymethylenebut-2-en-4-olide <=> 2-Maleylacetate. trans-4-Carboxymethylenebut-2-en-4-olide + H2O <=> 2-Maleylacetate (R06838, EC 3.1.1.45). Catalysed by carboxymethylenebutenolidase: M9H61_20620.
- D-Mannonate <=> 2-Dehydro-3-deoxy-D-gluconate. D-Mannonate <=> 2-Dehydro-3-deoxy-D-gluconate + H2O (R05606, EC 4.2.1.8). Catalysed by mannonate dehydratase: uxuA (M9H61_13075).
- Trimethylamine N-oxide <=> Trimethylamine. Trimethylamine + NADPH + H+ + Oxygen <=> Trimethylamine N-oxide + NADP+ + H2O (R05623, EC 1.14.13.148). Catalysed by trimethylamine monooxygenase: M9H61_20575.
- 2-Carboxybenzaldehyde <=> Phthalate. 2-Carboxybenzaldehyde + NAD+ + H2O <=> Phthalate + NADH + H+ (R05643, EC 1.2.1.78). Catalysed by 2-formylbenzoate dehydrogenase: M9H61_18415.
- 2,5-Dichloro-carboxymethylenebut-2-en-4-olide <=> 2,5-Dichloro-4-oxohex-2-enedioate. 2,5-Dichloro-carboxymethylenebut-2-en-4-olide + H2O <=> 2,5-Dichloro-4-oxohex-2-enedioate (R06835, EC 3.1.1.45). Catalysed by carboxymethylenebutenolidase: M9H61_20620.
- 2,5-Dichloro-4-oxohex-2-enedioate <=> 2-Chloro-3-oxoadipate. 2,5-Dichloro-4-oxohex-2-enedioate + 2 NADH + 2 H+ <=> 2-Chloro-3-oxoadipate + Hydrochloric acid + 2 NAD+ (R06848, EC 1.3.1.32). Catalysed by maleylacetate reductase: M9H61_10670.
- 1-Hydroxymethylnaphthalene <=> 1-Naphthaldehyde. 1-Hydroxymethylnaphthalene + NAD+ <=> 1-Naphthaldehyde + NADH + H+ (R06917, EC 1.1.1.1). Catalysed by S-(hydroxymethyl)glutathione dehydrogenase / alcohol dehydrogenase: M9H61_16085; alcohol dehydrogenase, propanol-preferring: adhP, M9H61_17950.
- (2-Naphthyl)methanol <=> 2-Naphthaldehyde. (2-Naphthyl)methanol + NAD+ <=> 2-Naphthaldehyde + NADH + H+ (R06927, EC 1.1.1.1). Catalysed by S-(hydroxymethyl)glutathione dehydrogenase / alcohol dehydrogenase: M9H61_16085; alcohol dehydrogenase, propanol-preferring: adhP, M9H61_17950.
- alpha-Oxo-benzeneacetic acid <=> Benzaldehyde. alpha-Oxo-benzeneacetic acid <=> Benzaldehyde + CO2 (R01764, EC 4.1.1.7). Catalysed by benzoylformate decarboxylase: mdlC.
- Links (R)-(+)-Citronellal and Citronellate. (R)-(+)-Citronellal + NAD+ + H2O <=> Citronellate + NADH + H+ (R08087, EC 1.2.1.-). Catalysed by citronellol/citronellal dehydrogenase: M9H61_14895.
- Links (S)-(-)-Citronellal and Citronellate. (S)-(-)-Citronellal + NAD+ + H2O <=> Citronellate + NADH + H+ (R08096, EC 1.2.1.-). Catalysed by citronellol/citronellal dehydrogenase: M9H61_14895.
- 5-Fluoromuconolactone <=> 2-Maleylacetate. 5-Fluoromuconolactone + H2O <=> 2-Maleylacetate + Hydrofluoric acid (R08120, EC 3.1.1.45). Catalysed by carboxymethylenebutenolidase: M9H61_20620.
- 4-Fluoromuconolactone <=> 2-Maleylacetate. 4-Fluoromuconolactone + H2O <=> 2-Maleylacetate + Hydrofluoric acid (R08121, EC 3.1.1.45). Catalysed by carboxymethylenebutenolidase: M9H61_20620.
- 2-Dehydro-3-deoxy-L-fuconate <=> 2,4-Diketo-3-deoxy-L-fuconate. 2-Dehydro-3-deoxy-L-fuconate + NAD+ <=> 2,4-Diketo-3-deoxy-L-fuconate + NADH + H+ (R10690, EC 1.1.1.434). Catalysed by 2-dehydro-3-deoxy-L-fuconate 4-dehydrogenase: M9H61_18765.
- 2,3,5-Trichlorodienelactone <=> 2,3,5-Trichloromaleylacetate. 2,3,5-Trichlorodienelactone + H2O <=> 2,3,5-Trichloromaleylacetate (R09136, EC 3.1.1.45). Catalysed by carboxymethylenebutenolidase: M9H61_20620.
- 2,3,5-Trichloromaleylacetate <=> 2,4-Dichloro-3-oxoadipate. 2,3,5-Trichloromaleylacetate + 2 NADH + 2 H+ <=> 2,4-Dichloro-3-oxoadipate + 2 NAD+ + Hydrochloric acid (R09137, EC 1.3.1.32). Catalysed by maleylacetate reductase: M9H61_10670.
- 2,3,5-Trichloromaleylacetate <=> 2,4-Dichloro-3-oxoadipate. 2,3,5-Trichloromaleylacetate + 2 NADPH + 2 H+ <=> 2,4-Dichloro-3-oxoadipate + 2 NADP+ + Hydrochloric acid (R09138, EC 1.3.1.32). Catalysed by maleylacetate reductase: M9H61_10670.
- 3-Chloro-2-methyldienelactone <=> 3-Chloro-2-methylmaleylacetate. 3-Chloro-2-methyldienelactone + H2O <=> 3-Chloro-2-methylmaleylacetate (R09220, EC 3.1.1.45). Catalysed by carboxymethylenebutenolidase: M9H61_20620.
- 2-Chloro-5-methyl-cis-dienelactone <=> 2-Chloro-5-methylmaleylacetate. 2-Chloro-5-methyl-cis-dienelactone + H2O <=> 2-Chloro-5-methylmaleylacetate (R09222, EC 3.1.1.45). Catalysed by carboxymethylenebutenolidase: M9H61_20620.
- 2-Chloro-5-methylmaleylacetate <=> 5-Methylmaleylacetate. 2-Chloro-5-methylmaleylacetate + NADH + H+ <=> 5-Methylmaleylacetate + NAD+ + Hydrochloric acid (R09223, EC 1.3.1.32). Catalysed by maleylacetate reductase: M9H61_10670.
- 5-Methylmaleylacetate <=> 2-Methyl-3-oxoadipate. 5-Methylmaleylacetate + NADH + H+ <=> 2-Methyl-3-oxoadipate + NAD+ (R09224, EC 1.3.1.32). Catalysed by maleylacetate reductase: M9H61_10670.
- Links beta-Citronellol and (R)-(+)-Citronellal. beta-Citronellol + NAD+ <=> (R)-(+)-Citronellal + NADH + H+ (R10125, EC 1.1.1.-). Catalysed by citronellol/citronellal dehydrogenase: M9H61_14895.
- Links (-)-Citronellol and (S)-(-)-Citronellal. (-)-Citronellol + NAD+ <=> (S)-(-)-Citronellal + NADH + H+ (R10126, EC 1.1.1.-). Catalysed by citronellol/citronellal dehydrogenase: M9H61_14895.
- Oxamate <=> Ammonia + Oxalate. Oxamate + H2O <=> Oxalate + Ammonia (R11617, EC 3.5.1.126). Catalysed by oxamate amidohydrolase: M9H61_05730.
- 3,24-Dioxocholest-4-en-26-oyl-CoA <=> 3-Oxochol-4-en-24-oyl-CoA. 3,24-Dioxocholest-4-en-26-oyl-CoA + CoA <=> 3-Oxochol-4-en-24-oyl-CoA + Propanoyl-CoA (R13467, EC 2.3.1.16). Catalysed by acetyl-CoA acyltransferase: M9H61_14920.
- 3,22-Dioxochol-4-en-24-oyl-CoA <=> 3-Oxopregnene-20-carboxyl-CoA. 3,22-Dioxochol-4-en-24-oyl-CoA + CoA <=> 3-Oxopregnene-20-carboxyl-CoA + Acetyl-CoA (R13471, EC 2.3.1.16). Catalysed by acetyl-CoA acyltransferase: M9H61_14920.
- 3-[(3aS,4S,5R,7aS)-5-Hydroxy-7a-methyl-1-oxooctahydro-1H-inden-4-yl]-3-oxopropanoyl-CoA <=> (3aS,4S,5R,7aS)-5-Hydroxy-7a-methyl-1-oxooctahydro-1H-indene-4-carboxyl-CoA + Acetyl-CoA. 3-[(3aS,4S,5R,7aS)-5-Hydroxy-7a-methyl-1-oxooctahydro-1H-inden-4-yl]-3-oxopropanoyl-CoA + CoA <=> (3aS,4S,5R,7aS)-5-Hydroxy-7a-methyl-1-oxooctahydro-1H-indene-4-carboxyl-CoA + Acetyl-CoA (R13479, EC 2.3.1.16). Catalysed by acetyl-CoA acyltransferase: M9H61_14920.
- 9-Carboxy-6-methyl-3,7-dioxononanoyl-CoA <=> 7-Carboxy-4-methyl-5-oxoheptanoyl-CoA. 9-Carboxy-6-methyl-3,7-dioxononanoyl-CoA + CoA <=> 7-Carboxy-4-methyl-5-oxoheptanoyl-CoA + Acetyl-CoA (R13483, EC 2.3.1.16). Catalysed by acetyl-CoA acyltransferase: M9H61_14920.

Other genes on the map:
- M9H61_06230: ferredoxin family 2Fe-2S iron-sulfur cluster binding protein [K04755]

Modules complete in this genome:
- Ectoine biosynthesis, aspartate => ectoine (M00033)
- Pentose phosphate pathway, non-oxidative phase, fructose-6P => ribose-5P (M00007)
- Entner-Doudoroff pathway, glucose-6P => glyceraldehyde-3P + pyruvate (M00008)
- Assimilatory nitrate reduction, nitrate => ammonia (M00531)
- Phthalate degradation, phthalate => protocatechuate (M00623)
- CAM (Crassulacean acid metabolism), light (M00169)
- Ectoine degradation, ectoine => aspartate (M00919)
